Model Exported from COBRA Toolbox (pwendering/COMMIT): Reactions with no subsystem (part 1 of 7)
Organism: an organism or community that the file does not name
1483 reactions and 570 genes.

- AMP + ATP ⇌ 2 ADP in the cytosol. MNXR95450_c, encoded by Soil809|Soil809.peg.698.
- AMP + GTP ⇌ GDP + ADP in the cytosol. MNXR95452_c, encoded by Soil809|Soil809.peg.698.
- ATP → Diphosphate + CAMP in the cytosol. MNXR95444_c, encoded by Soil809|Soil809.peg.942.
- H2O + CAMP → H+ + AMP in the cytosol. MNXR95886_c, encoded by Soil809|Soil809.peg.253.
- H2O + Phenylacetaldehyde + Nicotinamide adenine dinucleotide ⇌ 2 H+ + Nicotinamide adenine dinucleotide - reduced + Phenylacetic acid in the cytosol. MNXR95743_c, encoded by Soil809|Soil809.peg.1568.
- H2O + Phenylacetaldehyde + Nicotinamide adenine dinucleotide phosphate ⇌ H+ + Phenylacetic acid + Nicotinamide adenine dinucleotide phosphate - reduced in the cytosol. MNXR95742_c, encoded by Soil809|Soil809.peg.928.
- H2O + Nicotinamide adenine dinucleotide + Propanal → 2 H+ + Nicotinamide adenine dinucleotide - reduced + Propionate (n-C3:0) in the cytosol. MNXR95751_c, encoded by Soil809|Soil809.peg.2013.
- Coenzyme A + Propionate (n-C3:0) + ATP → Diphosphate + AMP + Propanoyl-CoA in the cytosol. MNXR95222_c, encoded by Soil809|Soil809.peg.610.
- H2O + Oxaloacetate + Propanoyl-CoA → H+ + Coenzyme A + 2-Methylcitrate in the cytosol. MNXR138584_c, no gene assigned.
- 2-Methylcitrate → Cis-2-Methylaconitate + H2O in the cytosol. MNXR138581_c, encoded by Soil809|Soil809.peg.493.
- Cis-2-Methylaconitate + H2O ⇌ Methylisocitrate in the cytosol. MNXR138612_c, no gene assigned.
- Methylisocitrate ⇌ Pyruvate + Succinate in the cytosol. MNXR138582_c, encoded by Soil809|Soil809.peg.492.
- H+ + 2-Oxobutanoate + Pyruvate → (S)-2-Aceto-2-hydroxybutanoate + CO2 in the cytosol. MNXR95260_c, encoded by Soil809|Soil809.peg.1303.
- H+ + (S)-2-Aceto-2-hydroxybutanoate + Nicotinamide adenine dinucleotide phosphate - reduced → (R)-2,3-Dihydroxy-3-methylpentanoate + Nicotinamide adenine dinucleotide phosphate in the cytosol. MNXR100902_c, encoded by Soil809|Soil809.peg.1585.
- (R)-2,3-Dihydroxy-3-methylpentanoate → H2O + R 2 Oxo 3 methylpentanoate C6H9O3 in the cytosol. MNXR97360_c, no gene assigned.
- H2O + L-Isoleucine + Nicotinamide adenine dinucleotide ⇌ H+ + Nicotinamide adenine dinucleotide - reduced + Ammonium + R 2 Oxo 3 methylpentanoate C6H9O3 in the cytosol. MNXR100816_c, encoded by Soil809|Soil809.peg.563.
- (R)-2,3-Dihydroxy-3-methylpentanoate → H2O + (S)-3-Methyl-2-oxopentanoate in the cytosol. MNXR97359_c, encoded by Soil809|Soil809.peg.1582.
- 2-Oxoglutarate + L-Isoleucine ⇌ (S)-3-Methyl-2-oxopentanoate + L-Glutamate in the cytosol. MNXR96228_c, encoded by Soil809|Soil809.peg.1593.
- Coenzyme A + (S)-3-Methyl-2-oxopentanoate + Nicotinamide adenine dinucleotide → Nicotinamide adenine dinucleotide - reduced + CO2 + 2-Methylbutanoyl-CoA in the cytosol. MNXR102174_c, encoded by Soil809|Soil809.peg.2107 or (Soil809|Soil809.peg.1759 and Soil809|Soil809.peg.1808) or (Soil809|Soil809.peg.1001 and Soil809|Soil809.peg.1759 and Soil809|Soil809.peg.1806) or (Soil809|Soil809.peg.1001 and Soil809|Soil809.peg.1806 and Soil809|Soil809.peg.2107).
- O2 + 2 2-Methylbutanoyl-CoA → 2 H2O + 2 Trans-2-Methylbut-2-enoyl-CoA in the cytosol. MNXR95309_c, encoded by Soil809|Soil809.peg.1812.
- H2O + Trans-2-Methylbut-2-enoyl-CoA ⇌ (S)-3-Hydroxy-2-methylbutyryl-CoA in the cytosol. MNXR97894_c, no gene assigned.
- (S)-3-Hydroxy-2-methylbutyryl-CoA + Nicotinamide adenine dinucleotide ⇌ H+ + Nicotinamide adenine dinucleotide - reduced + 2-Methyl-3-acetoacetyl-CoA in the cytosol. MNXR100550_c, no gene assigned.
- Coenzyme A + 2-Methyl-3-acetoacetyl-CoA → Acetyl-CoA + Propanoyl-CoA in the cytosol. MNXR95195_c, encoded by Soil809|Soil809.peg.1925.
- Coenzyme A + 3-Oxooctadecanoyl-CoA ⇌ Acetyl-CoA + Palmitoyl-CoA (n-C16:0CoA) in the cytosol. MNXR95204_c, encoded by Soil809|Soil809.peg.2128.
- Acetyl-CoA + ATP + Bicarbonate → H+ + Malonyl-CoA + ADP + Phosphate in the cytosol. MNXR95219_c, encoded by Soil809|Soil809.peg.1451.
- 3 H+ + Malonyl-CoA + 2 Nicotinamide adenine dinucleotide phosphate - reduced + Octanoate (n-C8:0) → Coenzyme A + CO2 + Decanoate (n-C10:0) + H2O + 2 Nicotinamide adenine dinucleotide phosphate in the cytosol. MNXR99382_c, encoded by Soil809|Soil809.peg.85.
- 3 H+ + Decanoate (n-C10:0) + Malonyl-CoA + 2 Nicotinamide adenine dinucleotide phosphate - reduced → Coenzyme A + CO2 + Dodecanoate (n-C12:0) + H2O + 2 Nicotinamide adenine dinucleotide phosphate in the cytosol. MNXR99386_c, encoded by Soil809|Soil809.peg.85.
- Dodecanoate (n-C12:0) + ATP + 2-Acyl-sn-glycero-3-phosphoethanolamine (n-C12:0) → Diphosphate + AMP + Phosphatidylethanolamine (didodecanoyl, n-C12:0) in the cytosol. MNXR94757_c, no gene assigned.
- 3 H+ + Dodecanoate (n-C12:0) + Malonyl-CoA + 2 Nicotinamide adenine dinucleotide phosphate - reduced → Coenzyme A + CO2 + Tetradecanoate (n-C14:0) + H2O + 2 Nicotinamide adenine dinucleotide phosphate in the cytosol. MNXR99390_c, encoded by Soil809|Soil809.peg.2076 or Soil809|Soil809.peg.85.
- Tetradecanoate (n-C14:0) + ATP + 2-Acyl-sn-glycero-3-phosphoethanolamine (n-C14:0) → Diphosphate + AMP + Phosphatidylethanolamine (ditetradecanoyl, n-C14:0) in the cytosol. MNXR94758_c, no gene assigned.
- Coenzyme A + Tetradecanoate (n-C14:0) + ATP → Diphosphate + AMP + Tetradecanoyl-CoA (n-C14:0CoA) in the cytosol. MNXR99145_c, encoded by Soil809|Soil809.peg.1050 or Soil809|Soil809.peg.1304.
- H2O + Tetradecanoyl-CoA (n-C14:0CoA) → H+ + Coenzyme A + Tetradecanoate (n-C14:0) in the cytosol. MNXR99129_c, encoded by Soil809|Soil809.peg.1804 or Soil809|Soil809.peg.497.
- 7 Coenzyme A + Tetradecanoate (n-C14:0) + 6 H2O + ATP + 6 Flavin adenine dinucleotide oxidized + 6 Nicotinamide adenine dinucleotide → 6 H+ + 6 Nicotinamide adenine dinucleotide - reduced + Diphosphate + AMP + 7 Acetyl-CoA + 6 Flavin adenine dinucleotide reduced in the cytosol. MNXR99245_c, encoded by Soil809|Soil809.peg.1925 or (Soil809|Soil809.peg.1050 and Soil809|Soil809.peg.2127 and Soil809|Soil809.peg.2128).
- Acetyl-CoA + L-Glutamate → H+ + Coenzyme A + N-Acetyl-L-glutamate in the cytosol. MNXR95259_c, encoded by Soil809|Soil809.peg.1173 or Soil809|Soil809.peg.9.
- ATP + N-Acetyl-L-glutamate → N-Acetyl-L-glutamyl 5-phosphate + ADP in the cytosol. MNXR95256_c, encoded by Soil809|Soil809.peg.8.
- H+ + N-Acetyl-L-glutamyl 5-phosphate + Nicotinamide adenine dinucleotide phosphate - reduced → N-Acetyl-L-glutamate 5-semialdehyde + Nicotinamide adenine dinucleotide phosphate + Phosphate in the cytosol. MNXR95530_c, encoded by Soil809|Soil809.peg.10.
- N-Acetyl-L-glutamate 5-semialdehyde + L-Glutamate → 2-Oxoglutarate + N2-Acetyl-L-ornithine in the cytosol. MNXR95388_c, encoded by Soil809|Soil809.peg.7.
- 4-Aminobutanoate + 2-Oxoglutarate → Succinic semialdehyde + L-Glutamate in the cytosol. MNXR95186_c, encoded by Soil809|Soil809.peg.196 or Soil809|Soil809.peg.219 or Soil809|Soil809.peg.427.
- Succinic semialdehyde + Isochorismate → Pyruvate + 2-Succinyl-6-hydroxy-2,4-cyclohexadiene-1-carboxylate in the cytosol. MNXR104370_c, encoded by Soil809|Soil809.peg.1213.
- 2-Succinyl-6-hydroxy-2,4-cyclohexadiene-1-carboxylate → O-Succinylbenzoate + H2O in the cytosol. MNXR104613_c, encoded by Soil809|Soil809.peg.1207.
- Coenzyme A + O-Succinylbenzoate + ATP → Diphosphate + O-Succinylbenzoyl-CoA + AMP in the cytosol. MNXR104612_c, encoded by Soil809|Soil809.peg.1209.
- O-Succinylbenzoyl-CoA → Coenzyme A + 1,4-Dihydroxy-2-naphthoate in the cytosol. MNXR102012_c, encoded by Soil809|Soil809.peg.1208.
- 1,4-Dihydroxy-2-naphthoate + All-trans-Octaprenyl diphosphate → H+ + Diphosphate + CO2 + 2-Demethylmenaquinone 8 in the cytosol. MNXR97406_c, encoded by Soil809|Soil809.peg.1210.
- H+ + S-Adenosyl-L-methionine + 2-Demethylmenaquinone 8 → S-Adenosyl-L-homocysteine + Menaquinol 8 in the cytosol. MNXR95822_c, encoded by Soil809|Soil809.peg.1216.
- S-Adenosyl-L-methionine + Cytosine ⇌ H+ + S-Adenosyl-L-homocysteine + 5-Methylcytosine in the cytosol. MNXR97062_c, no gene assigned.
- S-Adenosyl-L-homocysteine + H2O ⇌ Homocysteine + Adenosine in the cytosol. MNXR95492_c, encoded by Soil809|Soil809.peg.1529.
- Homocysteine + L-Serine ⇌ H2O + Cystathionine in the cytosol. MNXR106903_c, encoded by Soil809|Soil809.peg.1270.
- H2O + Cystathionine → Ammonium + 2-Oxobutanoate + L-Cysteine in the cytosol. MNXR134246_c, encoded by Soil809|Soil809.peg.1271.
- Coenzyme A + 2-Oxobutanoate + Nicotinamide adenine dinucleotide → Nicotinamide adenine dinucleotide - reduced + CO2 + Propanoyl-CoA in the cytosol. MNXR102133_c, encoded by (Soil809|Soil809.peg.1001 and Soil809|Soil809.peg.1759 and Soil809|Soil809.peg.1806) or (Soil809|Soil809.peg.1001 and Soil809|Soil809.peg.1806 and Soil809|Soil809.peg.2107).
- Coenzyme A + Nicotinamide adenine dinucleotide + Propanal ⇌ H+ + Nicotinamide adenine dinucleotide - reduced + Propanoyl-CoA in the cytosol. MNXR101664_c, no gene assigned.
- ATP + Bicarbonate + Propanoyl-CoA → H+ + ADP + (S)-Methylmalonyl-CoA + Phosphate in the cytosol. MNXR103100_c, encoded by Soil809|Soil809.peg.1444 or Soil809|Soil809.peg.1810 or Soil809|Soil809.peg.1811.
- H+ + (S)-Methylmalonyl-CoA → CO2 + Propanoyl-CoA in the cytosol. MNXR101656_c, no gene assigned.
- Propanoyl-CoA + Phosphate → Coenzyme A + Propanoyl phosphate in the cytosol. MNXR102416_c, no gene assigned.
- Propanoyl phosphate + ADP ⇌ Propionate (n-C3:0) + ATP in the cytosol. MNXR95897_c, encoded by Soil809|Soil809.peg.1288.
- Propanoyl phosphate + ADP → ATP + Propionate in the cytosol. MNXR106946_c, encoded by Soil809|Soil809.peg.1288.
- Coenzyme A + ATP + Propionate ⇌ ADP + Propanoyl-CoA + Phosphate in the cytosol. MNXR106752_c, encoded by Soil809|Soil809.peg.610 or Soil809|Soil809.peg.802.
- Coenzyme A + 3 Oxo 2 methylpropanoate + Nicotinamide adenine dinucleotide ⇌ Nicotinamide adenine dinucleotide - reduced + CO2 + Propanoyl-CoA in the cytosol. MNXR101662_c, encoded by Soil809|Soil809.peg.361.
- Pyruvate + (S)-Methylmalonyl-CoA ⇌ Oxaloacetate + Propanoyl-CoA in the cytosol. MNXR106756_c, encoded by Soil809|Soil809.peg.1451.
- 2-Oxoglutarate + L-Aspartate ⇌ Oxaloacetate + L-Glutamate in the cytosol. MNXR96079_c, encoded by Soil809|Soil809.peg.1250.
- H2O + Acetyl-CoA + Oxaloacetate → H+ + Coenzyme A + Citrate in the cytosol. MNXR96920_c, encoded by Soil809|Soil809.peg.1596 or Soil809|Soil809.peg.491.
- Citrate ⇌ Isocitrate in the cytosol. MNXR95384_c, encoded by Soil809|Soil809.peg.2124.
- Nicotinamide adenine dinucleotide phosphate + Isocitrate ⇌ CO2 + 2-Oxoglutarate + Nicotinamide adenine dinucleotide phosphate - reduced in the cytosol. MNXR100781_c, encoded by Soil809|Soil809.peg.635.
- H+ + Lipoamide C8H15NOS2 + 2-Oxoglutarate ⇌ CO2 + S Succinyldihydrolipoamide C12H20NO4S2 in the cytosol. MNXR95657_c, no gene assigned.
- Coenzyme A + S Succinyldihydrolipoamide C12H20NO4S2 → Dihydrolipoamide C8H17NOS2 + Succinyl-CoA in the cytosol. MNXR95656_c, encoded by Soil809|Soil809.peg.2106.
- Dihydrolipoamide C8H17NOS2 + Nicotinamide adenine dinucleotide → H+ + Nicotinamide adenine dinucleotide - reduced + Lipoamide C8H15NOS2 in the cytosol. MNXR100066_c, encoded by Soil809|Soil809.peg.1759 or Soil809|Soil809.peg.2107 or (Soil809|Soil809.peg.1442 and Soil809|Soil809.peg.1857).
- H+ + Lipoamide C8H15NOS2 + Pyruvate → CO2 + S-Acetyldihydrolipoamide in the cytosol. MNXR102427_c, encoded by Soil809|Soil809.peg.1392 or (Soil809|Soil809.peg.1000 and Soil809|Soil809.peg.1806).
- Lipoamide C8H15NOS2 + 2 Hydroxyethyl ThPP ⇌ Thiamine diphosphate + S-Acetyldihydrolipoamide in the cytosol. MNXR102429_c, encoded by Soil809|Soil809.peg.2079 or Soil809|Soil809.peg.999 or (Soil809|Soil809.peg.1806 and Soil809|Soil809.peg.1807) or Soil809|Soil809.peg.1000.
- H+ + 2-Oxoglutarate + Thiamine diphosphate → CO2 + Succinate semialdehyde-thiamin diphosphate anion in the cytosol. MNXR102244_c, encoded by Soil809|Soil809.peg.1213.
- Isochorismate + Succinate semialdehyde-thiamin diphosphate anion → Pyruvate + Thiamine diphosphate + 2-Succinyl-6-hydroxy-2,4-cyclohexadiene-1-carboxylate in the cytosol. MNXR104371_c, encoded by Soil809|Soil809.peg.1213.
- H+ + 2 Pyruvate → (S)-2-Acetolactate + CO2 in the cytosol. MNXR95271_c, encoded by Soil809|Soil809.peg.1303 or Soil809|Soil809.peg.1584 or (Soil809|Soil809.peg.1583 and Soil809|Soil809.peg.1584).
- H+ + (S)-2-Acetolactate + Nicotinamide adenine dinucleotide phosphate - reduced → (R)-2,3-Dihydroxy-3-methylbutanoate + Nicotinamide adenine dinucleotide phosphate in the cytosol. MNXR97523_c_2, encoded by Soil809|Soil809.peg.1585.
- (R)-2,3-Dihydroxy-3-methylbutanoate → H2O + 3-Methyl-2-oxobutanoate in the cytosol. MNXR97358_c, encoded by Soil809|Soil809.peg.1582.
- H2O + Acetyl-CoA + 3-Methyl-2-oxobutanoate → H+ + Coenzyme A + 3-Carboxy-3-hydroxy-4-methylpentanoate in the cytosol. MNXR100879_c, encoded by Soil809|Soil809.peg.2031.
- 2-Isopropylmaleate + H2O ⇌ 3-Carboxy-3-hydroxy-4-methylpentanoate in the cytosol. MNXR100826_c, encoded by Soil809|Soil809.peg.1649 and Soil809|Soil809.peg.1650.
- 3-Carboxy-3-hydroxy-4-methylpentanoate → 3-Carboxy-2-hydroxy-4-methylpentanoate in the cytosol. MNXR113536_c, encoded by Soil809|Soil809.peg.1649 or Soil809|Soil809.peg.1650.
- Nicotinamide adenine dinucleotide + 3-Carboxy-2-hydroxy-4-methylpentanoate → H+ + Nicotinamide adenine dinucleotide - reduced + 3-Carboxy-4-methyl-2-oxopentanoate in the cytosol. MNXR100878_c, encoded by Soil809|Soil809.peg.1592.
- H+ + 3-Carboxy-4-methyl-2-oxopentanoate → CO2 + 4-Methyl-2-oxopentanoate in the cytosol. MNXR102180_c, spontaneous (no gene).
- L-Leucine + 2-Oxoglutarate ⇌ 4-Methyl-2-oxopentanoate + L-Glutamate in the cytosol. MNXR96229_c, encoded by Soil809|Soil809.peg.1593.
- Coenzyme A + 4-Methyl-2-oxopentanoate + Nicotinamide adenine dinucleotide → Nicotinamide adenine dinucleotide - reduced + CO2 + Isovaleryl-CoA in the cytosol. MNXR102172_c, encoded by Soil809|Soil809.peg.2107 or (Soil809|Soil809.peg.1759 and Soil809|Soil809.peg.1808) or (Soil809|Soil809.peg.1001 and Soil809|Soil809.peg.1759 and Soil809|Soil809.peg.1806) or (Soil809|Soil809.peg.1001 and Soil809|Soil809.peg.1806 and Soil809|Soil809.peg.2107).
- 3-Methylbutanoic acid + Succinyl-CoA ⇌ Succinate + Isovaleryl-CoA in the cytosol. MNXR102149_c, no gene assigned.
- 4 H+ + Benzoate + Succinyl-CoA ⇌ Benzoyl-CoA + Succinate in the cytosol. MNXR104614_c, no gene assigned.
- Coenzyme A + Succinate + ATP ⇌ ADP + Phosphate + Succinyl-CoA in the cytosol. MNXR104635_c, encoded by Soil809|Soil809.peg.649 and Soil809|Soil809.peg.650.
- L-Homoserine + Succinyl-CoA → Coenzyme A + O-Succinyl-L-homoserine in the cytosol. MNXR100741_c, no gene assigned.
- L-Cysteine + O-Succinyl-L-homoserine → H+ + Succinate + L-Cystathionine in the cytosol. MNXR104380_c, encoded by Soil809|Soil809.peg.1271.
- Ubiquinone-8 + Succinate ⇌ Ubiquinol-8 + Fumarate in the cytosol. MNXR99641_c, encoded by (Soil809|Soil809.peg.1424 and Soil809|Soil809.peg.1425 and Soil809|Soil809.peg.1426) or (Soil809|Soil809.peg.1423 and Soil809|Soil809.peg.1424).
- N6-(1,2-Dicarboxyethyl)-AMP ⇌ AMP + Fumarate in the cytosol. MNXR95493_c, encoded by Soil809|Soil809.peg.993.
- (S)-2-[5-Amino-1-(5-phospho-D-ribosyl)imidazole-4-carboxamido]succinate ⇌ 5-Amino-1-(5-Phospho-D-ribosyl)imidazole-4-carboxamide + Fumarate in the cytosol. MNXR108966_c, encoded by Soil809|Soil809.peg.993.
- 10-Formyltetrahydrofolate + 5-Amino-1-(5-Phospho-D-ribosyl)imidazole-4-carboxamide ⇌ 5-Formamido-1-(5-phospho-D-ribosyl)imidazole-4-carboxamide + 5,6,7,8-Tetrahydrofolate in the cytosol. MNXR95639_c, encoded by Soil809|Soil809.peg.641.
- IMP + H2O ⇌ 5-Formamido-1-(5-phospho-D-ribosyl)imidazole-4-carboxamide in the cytosol. MNXR100783_c, encoded by Soil809|Soil809.peg.641.
- 10-Formyltetrahydrofolate + 5-Amino-1-(5-Phospho-D-ribosyl)imidazole-4-carboxamide ⇌ 5-Formamido-1-(5-phospho-D-ribosyl)imidazole-4-carboxamide + Tetrahydrofolate in the cytosol. MNXR139287_c, encoded by Soil809|Soil809.peg.641 and Soil809|Soil809.peg.641.
- 5-Amino-1-(5-Phospho-D-ribosyl)imidazole-4-carboxamide + a 10-formyltetrahydrofolate ⇌ 5-Formamido-1-(5-phospho-D-ribosyl)imidazole-4-carboxamide + Tetrahydrofolate in the cytosol. MNXR140005_c, encoded by Soil809|Soil809.peg.641.
- H2O + Glycine + 5 10 Methylenetetrahydrofolate ⇌ L-Serine + Tetrahydrofolate in the cytosol. MNXR141852_c, encoded by Soil809|Soil809.peg.623.
- L-Serine + L-Homocysteine → H2O + L-Cystathionine in the cytosol. MNXR138197_c, encoded by Soil809|Soil809.peg.1270.
- H2O + L-Cystathionine → Ammonium + Pyruvate + L-Homocysteine in the cytosol. MNXR138161_c, encoded by Soil809|Soil809.peg.1848 or Soil809|Soil809.peg.821.
- S-Adenosyl-L-methionine + L-Homocysteine → H+ + S-Adenosyl-L-homocysteine + L-Methionine in the cytosol. MNXR138506_c, encoded by Soil809|Soil809.peg.895.
- S-Adenosyl-L-homocysteine + H2O → Adenosine + L-Homocysteine in the cytosol. MNXR138021_c, encoded by Soil809|Soil809.peg.1529.
- 5-Methyltetrahydrofolate + L-Homocysteine → L-Methionine + 5,6,7,8-Tetrahydrofolate in the cytosol. MNXR138591_c, no gene assigned.
- H2O + ATP + L-Methionine → Diphosphate + S-Adenosyl-L-methionine + Phosphate in the cytosol. MNXR101407_c, encoded by Soil809|Soil809.peg.2187.
- Homocysteine + S-Adenosyl-L-methionine → H+ + S-Adenosyl-L-homocysteine + L-Methionine in the cytosol. MNXR100577_c, encoded by Soil809|Soil809.peg.1728.
- 4 S-Adenosyl-L-methionine + tRNA containing 6-isopentenyladenosine + Sulfur donor ⇌ S-Adenosyl-L-homocysteine + 5'-Deoxyadenosine + L-Methionine + 2-Methylthio-N6-dimethylallyladenine in tRNA in the cytosol. MNXR113966_c, encoded by Soil809|Soil809.peg.36.
- 2 S-Adenosyl-L-methionine + 2-Thio-N6-dimethylallyladenine in tRNA ⇌ S-Adenosyl-L-homocysteine + 2-Methylthio-N6-dimethylallyladenine in tRNA in the cytosol. MNXR113968_c, encoded by Soil809|Soil809.peg.36.
- 2 S-Adenosyl-L-methionine + tRNA containing 6-isopentenyladenosine + Sulfur donor ⇌ 5'-Deoxyadenosine + L-Methionine + 2-Thio-N6-dimethylallyladenine in tRNA in the cytosol. MNXR113967_c, encoded by Soil809|Soil809.peg.36.
- H2O + L-Methionine → Ammonium + 2-Oxobutanoate + Methanethiol CH4S in the cytosol. MNXR101474_c, encoded by Soil809|Soil809.peg.2316.
- 2-Oxobutanoate + 2 Hydroxyethyl ThPP ⇌ 2 Aceto 2 hydroxybutanoate + Thiamine diphosphate in the cytosol. MNXR134462_c, encoded by Soil809|Soil809.peg.1583 or (Soil809|Soil809.peg.1303 and Soil809|Soil809.peg.1584).
- 2 Aceto 2 hydroxybutanoate ⇌ R 3 Hydroxy 3 methyl 2 oxopentanoate in the cytosol. MNXR134507_c, encoded by Soil809|Soil809.peg.1585.
- 2 3 Dihydroxy 3 methylvalerate + Nicotinamide adenine dinucleotide phosphate ⇌ H+ + R 3 Hydroxy 3 methyl 2 oxopentanoate + Nicotinamide adenine dinucleotide phosphate - reduced in the cytosol. MNXR134506_c, encoded by Soil809|Soil809.peg.1585.
- (S)-2-Aceto-2-hydroxybutanoate ⇌ R 3 Hydroxy 3 methyl 2 oxopentanoate in the cytosol. MNXR100903_c, encoded by Soil809|Soil809.peg.1585.
- (R)-2,3-Dihydroxy-3-methylpentanoate + Nicotinamide adenine dinucleotide phosphate ⇌ H+ + R 3 Hydroxy 3 methyl 2 oxopentanoate + Nicotinamide adenine dinucleotide phosphate - reduced in the cytosol. MNXR100905_c, encoded by Soil809|Soil809.peg.1585.
- Lipoamide C8H15NOS2 + 2 Methyl 1 hydroxypropyl TPP ⇌ Thiamine diphosphate + S 2 Methylpropionyl dihydrolipoamide in the cytosol. MNXR142260_c, encoded by Soil809|Soil809.peg.1392 and Soil809|Soil809.peg.1392.
- Lipoamide C8H15NOS2 + 3 Carboxy 1 hydroxypropyl ThPP ⇌ Thiamine diphosphate + S Succinyldihydrolipoamide C12H20NO4S2 in the cytosol. MNXR105357_c, encoded by Soil809|Soil809.peg.154.
- H+ + Thiamine diphosphate + (S)-3-Methyl-2-oxopentanoate → CO2 + 2 Methyl 1 hydroxybutyl TPP in the cytosol. MNXR142263_c, encoded by Soil809|Soil809.peg.1392 and Soil809|Soil809.peg.1392.
- Lipoamide C8H15NOS2 + 2 Methyl 1 hydroxybutyl TPP ⇌ Thiamine diphosphate + S 2 Methylbutanoyl dihydrolipoamide E in the cytosol. MNXR142264_c, encoded by Soil809|Soil809.peg.1392 and Soil809|Soil809.peg.1392.
- Lipoamide C8H15NOS2 + 3 Methyl 1 hydroxybutyl TPP ⇌ S 3 Methylbutanoyl dihydrolipoamide E + Thiamine diphosphate in the cytosol. MNXR142262_c, encoded by Soil809|Soil809.peg.1392 and Soil809|Soil809.peg.1392.
- Dihydrolipoamide C8H17NOS2 + Isovaleryl-CoA ⇌ Coenzyme A + S 3 Methylbutanoyl dihydrolipoamide E in the cytosol. MNXR142209_c, encoded by Soil809|Soil809.peg.1808 or Soil809|Soil809.peg.2106 or Soil809|Soil809.peg.1001.
- 4-Methyl-2-oxopentanoate + Enzyme N6-(lipoyl)lysine ⇌ CO2 + S 3 Methylbutanoyl dihydrolipoamide E in the cytosol. MNXR107132_c, encoded by Soil809|Soil809.peg.1806 or Soil809|Soil809.peg.999 or Soil809|Soil809.peg.1392 or Soil809|Soil809.peg.1000 or Soil809|Soil809.peg.1807.
- Isovaleryl-CoA + Enzyme N6-(dihydrolipoyl)lysine ⇌ Coenzyme A + S 3 Methylbutanoyl dihydrolipoamide E in the cytosol. MNXR108654_c, encoded by Soil809|Soil809.peg.1808 or Soil809|Soil809.peg.1001 or Soil809|Soil809.peg.2106.
- H+ + Pyruvate + Thiamine diphosphate → CO2 + 2 Hydroxyethyl ThPP in the cytosol. MNXR102428_c, encoded by Soil809|Soil809.peg.1303 or (Soil809|Soil809.peg.1583 and Soil809|Soil809.peg.1584) or Soil809|Soil809.peg.2079 or Soil809|Soil809.peg.999 or (Soil809|Soil809.peg.1806 and Soil809|Soil809.peg.1807) or Soil809|Soil809.peg.1000.
- Thiamine diphosphate + ALCTT ⇌ 2 Hydroxyethyl ThPP + Pyruvate in the cytosol. MNXR107912_c, encoded by Soil809|Soil809.peg.1583 or (Soil809|Soil809.peg.1303 and Soil809|Soil809.peg.1584).
- 2 Hydroxyethyl ThPP + a [pyruvate dehydrogenase E2 protein] N6-lipoyl-L-lysine → Thiamine diphosphate + a [pyruvate dehydrogenase E2 protein] N6-S-acetyldihydrolipoyl-L-lysine in the cytosol. MNXR117600_c, encoded by Soil809|Soil809.peg.1392 or Soil809|Soil809.peg.1001.
- H+ + 3-Methyl-2-oxobutanoate + Thiamine diphosphate → CO2 + 2 Methyl 1 hydroxypropyl TPP in the cytosol. MNXR142259_c, encoded by Soil809|Soil809.peg.1392 and Soil809|Soil809.peg.1392.
- H+ + Thiamine diphosphate + 4-Methyl-2-oxopentanoate → CO2 + 3 Methyl 1 hydroxybutyl TPP in the cytosol. MNXR142261_c, encoded by Soil809|Soil809.peg.1392 and Soil809|Soil809.peg.1392.
- H+ + 2-Oxoglutarate + Thiamine diphosphate → CO2 + 3 Carboxy 1 hydroxypropyl ThPP in the cytosol. MNXR105310_c, encoded by Soil809|Soil809.peg.154.
- H2O + Thiamine diphosphate ⇌ H+ + Thiamin monophosphate + Phosphate in the cytosol. MNXR104756_c, encoded by Soil809|Soil809.peg.158.
- ATP + Thiamin monophosphate → Thiamine diphosphate + ADP in the cytosol. MNXR104907_c, encoded by Soil809|Soil809.peg.1659.
- (S)-2-Acetolactate + Thiamine diphosphate ⇌ 2 2 Hydroxyethyl ThPP + Pyruvate in the cytosol. MNXR95883_c, encoded by Soil809|Soil809.peg.1583 or Soil809|Soil809.peg.1584.
- 2-Oxobutanoate + 2 2 Hydroxyethyl ThPP ⇌ (S)-2-Aceto-2-hydroxybutanoate + Thiamine diphosphate in the cytosol. MNXR95215_c, encoded by Soil809|Soil809.peg.1583 or Soil809|Soil809.peg.1584.
- Thiamine diphosphate + 4-Methyl-2-oxopentanoate → CO2 + 3-Methyl-1-hydroxybutyl-ThPP in the cytosol. MNXR101698_c, encoded by Soil809|Soil809.peg.1806 or Soil809|Soil809.peg.999 or Soil809|Soil809.peg.1392 or Soil809|Soil809.peg.1000 or Soil809|Soil809.peg.1807.
- 3-Methyl-1-hydroxybutyl-ThPP + Enzyme N6-(lipoyl)lysine → S 3 Methylbutanoyl dihydrolipoamide E + Thiamine diphosphate in the cytosol. MNXR111209_c, encoded by Soil809|Soil809.peg.1806 or Soil809|Soil809.peg.999 or Soil809|Soil809.peg.1392 or Soil809|Soil809.peg.1000 or Soil809|Soil809.peg.1807.
- Thiamine diphosphate + (S)-3-Methyl-2-oxopentanoate → CO2 + 2-Methyl-1-hydroxybutyl-ThPP in the cytosol. MNXR101697_c, encoded by Soil809|Soil809.peg.1806 or Soil809|Soil809.peg.999 or Soil809|Soil809.peg.1392 or Soil809|Soil809.peg.1000 or Soil809|Soil809.peg.1807.
- 2-Methyl-1-hydroxybutyl-ThPP + Enzyme N6-(lipoyl)lysine → Thiamine diphosphate + S 2 Methylbutanoyl dihydrolipoamide E in the cytosol. MNXR111210_c, encoded by Soil809|Soil809.peg.1806 or Soil809|Soil809.peg.999 or Soil809|Soil809.peg.1392 or Soil809|Soil809.peg.1000 or Soil809|Soil809.peg.1807.
- 2-Oxobutanoate + Thiamine diphosphate ⇌ CO2 + 2-(alpha-Hydroxypropyl)thiamine diphosphate in the cytosol. MNXR114300_c, encoded by Soil809|Soil809.peg.1806 or Soil809|Soil809.peg.999 or Soil809|Soil809.peg.1392 or Soil809|Soil809.peg.1000 or Soil809|Soil809.peg.1807.
- 2-(alpha-Hydroxypropyl)thiamine diphosphate + Enzyme N6-(lipoyl)lysine ⇌ Enzyme N6-(S-propyldihydrolipoyl)lysine + Thiamine diphosphate in the cytosol. MNXR114301_c, encoded by Soil809|Soil809.peg.1806 or Soil809|Soil809.peg.999 or Soil809|Soil809.peg.1392 or Soil809|Soil809.peg.1000 or Soil809|Soil809.peg.1807.
- Propanoyl-CoA + Enzyme N6-(dihydrolipoyl)lysine ⇌ Coenzyme A + Enzyme N6-(S-propyldihydrolipoyl)lysine in the cytosol. MNXR114302_c, encoded by Soil809|Soil809.peg.1808 or Soil809|Soil809.peg.1001 or Soil809|Soil809.peg.2106.
- 0.00650293 Fe2+ + 0.214074 L-Proline + 0.000557809 Coenzyme A + 0.139553 UTP + 0.00504062 Calcium + 0.0917461 L-Histidine + 0.436303 L-Leucine + 0.245675 L-Threonine + 0.233442 L-Asparagine + 0.000330231 Zinc + 0.000215957 S-Adenosyl-L-methionine + 0.000215957 Pyridoxal 5'-phosphate + 0.000215957 5,10-Methylenetetrahydrofolate + 0.00756142 Fe3+ + 0.409798 L-Valine + 47.0666 H2O + 9.68419e-05 Menaquinol 8 + 0.000669178 Mn2+ + 0.281354 L-Isoleucine + 0.000215957 10-Formyltetrahydrofolate + 0.000215957 Thiamine diphosphate + 0.000215957 Riboflavin + 0.0253397 DATP + 0.59329 Glycine + 52.4155 ATP + 0.497466 L-Alanine + 0.000215957 Flavin adenine dinucleotide oxidized + 0.0261638 DGTP + 0.0261638 DCTP + 0.254849 L-Glutamine + 0.0253397 DTTP + 0.233442 L-Aspartate + 0.00504062 Chloride + 0.000432883 Nicotinamide adenine dinucleotide phosphate + 0.208303 GTP + 0.208977 L-Serine + 0.0886878 L-Cysteine + 0.004201 Sulfate + 0.148832 L-Methionine + 0.129292 CTP + 0.000686609 Cu2+ + 0.00840103 Magnesium + 0.286451 L-Arginine + 0.133541 L-Tyrosine + 0.332324 L-Lysine + 0.000215957 5,6,7,8-Tetrahydrofolate + 0.00177318 Nicotinamide adenine dinucleotide + 0.254849 L-Glutamate + 9.68419e-05 Co2+ + 0.0550478 L-Tryptophan + 0.189029 Potassium + 0.179414 L-Phenylalanine + 0.0968419 Undecaprenyl-diphospho-N-acetylmuramoyl-(N-acetylglucosamine)-L-ala-D-glu-meso-2,6-diaminopimeloyl-D-ala-D-ala → 52.2462 H+ + 0.749462 Diphosphate + 52.2462 ADP + 52.242 Phosphate + Biomass in the cytosol. BIOMASS_Reaction, no gene assigned.
- Dihydrolipoamide C8H17NOS2 + 2-Methylbutanoyl-CoA ⇌ Coenzyme A + S 2 Methylbutanoyl dihydrolipoamide E in the cytosol. MNXR135216_c, encoded by Soil809|Soil809.peg.1001 or Soil809|Soil809.peg.2106 or Soil809|Soil809.peg.1808.
- (S)-2-Methylbutanoyl-CoA + Enzyme N6-(dihydrolipoyl)lysine ⇌ Coenzyme A + S 2 Methylbutanoyl dihydrolipoamide E in the cytosol. MNXR108002_c, encoded by Soil809|Soil809.peg.1808 or Soil809|Soil809.peg.1001 or Soil809|Soil809.peg.2106.
- (S)-3-Methyl-2-oxopentanoate + Enzyme N6-(lipoyl)lysine ⇌ CO2 + S 2 Methylbutanoyl dihydrolipoamide E in the cytosol. MNXR108745_c, encoded by Soil809|Soil809.peg.1806 or Soil809|Soil809.peg.999 or Soil809|Soil809.peg.1392 or Soil809|Soil809.peg.1000 or Soil809|Soil809.peg.1807.
- 2-Oxoglutarate + L-Alanine ⇌ Pyruvate + L-Glutamate in the cytosol. MNXR95698_c, encoded by Soil809|Soil809.peg.1595.
- Pyruvate + L-Aspartate 4-semialdehyde → H+ + 2 H2O + 2,3-Dihydrodipicolinate in the cytosol. MNXR97394_c, encoded by Soil809|Soil809.peg.46.
- H+ + Nicotinamide adenine dinucleotide phosphate - reduced + 2,3-Dihydrodipicolinate → Nicotinamide adenine dinucleotide phosphate + 2,3,4,5-Tetrahydrodipicolinate in the cytosol. MNXR138232_c, encoded by Soil809|Soil809.peg.53.
- H2O + Succinyl-CoA + 2,3,4,5-Tetrahydrodipicolinate → Coenzyme A + N-Succinyl-2-L-amino-6-oxoheptanedioate in the cytosol. MNXR138858_c, encoded by Soil809|Soil809.peg.1598.
- N-Succinyl-LL-2,6-diaminoheptanedioate + 2-Oxoglutarate ⇌ N-Succinyl-2-L-amino-6-oxoheptanedioate + L-Glutamate in the cytosol. MNXR104301_c, encoded by Soil809|Soil809.peg.1595 or Soil809|Soil809.peg.285.
- 2-Oxoglutarate + 5-Aminopentanoate ⇌ 5-Oxopentanoate + L-Glutamate in the cytosol. MNXR95904_c, encoded by Soil809|Soil809.peg.219.
- 5-Oxopentanoate + H2O + Nicotinamide adenine dinucleotide → 2 H+ + Nicotinamide adenine dinucleotide - reduced + Glutarate in the cytosol. MNXR102248_c, encoded by Soil809|Soil809.peg.1746 or Soil809|Soil809.peg.195 or Soil809|Soil809.peg.2390.
- Glutarate + Coenzyme A + ATP → Glutaryl-CoA + ADP + Phosphate in the cytosol. MNXR100212_c, no gene assigned.
- H+ + Flavin adenine dinucleotide oxidized + Glutaryl-CoA → CO2 + Crotonoyl-CoA + Flavin adenine dinucleotide reduced in the cytosol. MNXR100293_c, encoded by Soil809|Soil809.peg.2392.
- H+ + Nicotinamide adenine dinucleotide - reduced + Crotonoyl-CoA → Butanoyl-CoA + Nicotinamide adenine dinucleotide in the cytosol. MNXR95305_c, encoded by Soil809|Soil809.peg.1812 or Soil809|Soil809.peg.807 or Soil809|Soil809.peg.871.
- H2O + Butanoyl-CoA + Flavin adenine dinucleotide oxidized + Nicotinamide adenine dinucleotide → H+ + Nicotinamide adenine dinucleotide - reduced + Acetoacetyl-CoA + Flavin adenine dinucleotide reduced in the cytosol. MNXR99260_c, encoded by Soil809|Soil809.peg.2127.
- Coenzyme A + Acetoacetyl-CoA → 2 Acetyl-CoA in the cytosol. MNXR95194_c_2, encoded by Soil809|Soil809.peg.2128.
- Acetyl-CoA + Acyl carrier protein ⇌ Coenzyme A + Acetyl-ACP in the cytosol. MNXR95376_c, encoded by Soil809|Soil809.peg.2074 or Soil809|Soil809.peg.2075.
- H+ + Acetyl-ACP + Malonyl-[acyl-carrier protein] → Acetoacetyl-ACP + CO2 + Acyl carrier protein in the cytosol. MNXR100912_c, encoded by Soil809|Soil809.peg.2074.
- H+ + Acetoacetyl-ACP + Nicotinamide adenine dinucleotide phosphate - reduced ⇌ Nicotinamide adenine dinucleotide phosphate + (3R)-3-Hydroxyacyl-[acyl-carrier protein] in the cytosol. MNXR94950_c, encoded by Soil809|Soil809.peg.1360 or Soil809|Soil809.peg.444 or Soil809|Soil809.peg.922.
- (3R)-3-Hydroxyacyl-[acyl-carrier protein] → H2O + But-2-enoyl-[acyl-carrier protein] in the cytosol. MNXR94885_c, no gene assigned.
- H+ + Nicotinamide adenine dinucleotide - reduced + But-2-enoyl-[acyl-carrier protein] → Nicotinamide adenine dinucleotide + Butyryl-ACP (n-C4:0ACP) in the cytosol. MNXR97863_c, no gene assigned.
- H+ + Malonyl-[acyl-carrier protein] + Butyryl-ACP (n-C4:0ACP) → CO2 + 3-Oxohexanoyl-[acyl-carrier protein] + Acyl carrier protein in the cytosol. MNXR94963_c, encoded by Soil809|Soil809.peg.2074.
- H+ + 3-Oxohexanoyl-[acyl-carrier protein] + Nicotinamide adenine dinucleotide phosphate - reduced ⇌ (R)-3-Hydroxyhexanoyl-[acyl-carrier protein] + Nicotinamide adenine dinucleotide phosphate in the cytosol. MNXR94952_c, encoded by Soil809|Soil809.peg.1360 or Soil809|Soil809.peg.444 or Soil809|Soil809.peg.922.
- (R)-3-Hydroxyhexanoyl-[acyl-carrier protein] → H2O + Trans-Hex-2-enoyl-[acyl-carrier protein] in the cytosol. MNXR94887_c, no gene assigned.
- H+ + Nicotinamide adenine dinucleotide - reduced + Trans-Hex-2-enoyl-[acyl-carrier protein] → Nicotinamide adenine dinucleotide + Hexanoyl-ACP (n-C6:0ACP) in the cytosol. MNXR97865_c, no gene assigned.
- H+ + Malonyl-[acyl-carrier protein] + Hexanoyl-ACP (n-C6:0ACP) → CO2 + 3-Oxooctanoyl-[acyl-carrier protein] + Acyl carrier protein in the cytosol. MNXR94964_c, encoded by Soil809|Soil809.peg.2074.
- H+ + 3-Oxooctanoyl-[acyl-carrier protein] + Nicotinamide adenine dinucleotide phosphate - reduced → (R)-3-Hydroxyoctanoyl-[acyl-carrier protein] + Nicotinamide adenine dinucleotide phosphate in the cytosol. MNXR94953_c, encoded by Soil809|Soil809.peg.444.
- (R)-3-Hydroxyoctanoyl-[acyl-carrier protein] → H2O + Trans-Oct-2-enoyl-[acyl-carrier protein] in the cytosol. MNXR94888_c, no gene assigned.
- H+ + Trans-Oct-2-enoyl-[acyl-carrier protein] + Nicotinamide adenine dinucleotide phosphate - reduced → Nicotinamide adenine dinucleotide phosphate + Octanoyl-ACP (n-C8:0ACP) in the cytosol. MNXR97868_c, no gene assigned.
- H+ + Malonyl-[acyl-carrier protein] + Octanoyl-ACP (n-C8:0ACP) → CO2 + 3-Oxodecanoyl-[acyl-carrier protein] + Acyl carrier protein in the cytosol. MNXR94954_c, encoded by Soil809|Soil809.peg.2074.
- H+ + 3-Oxodecanoyl-[acyl-carrier protein] + Nicotinamide adenine dinucleotide phosphate - reduced → Nicotinamide adenine dinucleotide phosphate + (R)-3-Hydroxydecanoyl-[acyl-carrier protein] in the cytosol. MNXR94941_c, encoded by Soil809|Soil809.peg.444.
- (R)-3-Hydroxydecanoyl-[acyl-carrier protein] → H2O + Trans-Dec-2-enoyl-[acyl-carrier protein] in the cytosol. MNXR94876_c, no gene assigned.
- Trans-Dec-2-enoyl-[acyl-carrier protein] ⇌ Cis-dec-3-enoyl-[acyl-carrier protein] (n-C10:1) in the cytosol. MNXR104659_c, no gene assigned.
- H+ + Malonyl-[acyl-carrier protein] + Cis-dec-3-enoyl-[acyl-carrier protein] (n-C10:1) → CO2 + 3-oxo-cis-dodec-5-enoyl-[acyl-carrier protein] + Acyl carrier protein in the cytosol. MNXR94956_c, encoded by Soil809|Soil809.peg.2074.
- H+ + Nicotinamide adenine dinucleotide phosphate - reduced + 3-oxo-cis-dodec-5-enoyl-[acyl-carrier protein] → Nicotinamide adenine dinucleotide phosphate + (R)-3-hydroxy-cis-dodec-5-enoyl-[acyl-carrier protein] in the cytosol. MNXR94943_c, encoded by Soil809|Soil809.peg.1360 or Soil809|Soil809.peg.444 or Soil809|Soil809.peg.922.
- (R)-3-hydroxy-cis-dodec-5-enoyl-[acyl-carrier protein] → H2O + Trans-3-cis-5-dodecenoyl-[acyl-carrier protein] in the cytosol. MNXR94878_c, no gene assigned.
- H+ + Nicotinamide adenine dinucleotide - reduced + Trans-3-cis-5-dodecenoyl-[acyl-carrier protein] → Cis-dodec-5-enoyl-[acyl-carrier protein] (n-C12:1) + Nicotinamide adenine dinucleotide in the cytosol. MNXR97849_c, no gene assigned.
- H+ + Cis-dodec-5-enoyl-[acyl-carrier protein] (n-C12:1) + Malonyl-[acyl-carrier protein] → CO2 + 3-oxo-cis-myristol-7-eoyl-[acyl-carrier protein] + Acyl carrier protein in the cytosol. MNXR94958_c, encoded by Soil809|Soil809.peg.2074.
- H+ + Nicotinamide adenine dinucleotide phosphate - reduced + 3-oxo-cis-myristol-7-eoyl-[acyl-carrier protein] → Nicotinamide adenine dinucleotide phosphate + (R)-3-hydroxy-cis-myristol-7-eoyl-[acyl-carrier protein] in the cytosol. MNXR94945_c, encoded by Soil809|Soil809.peg.1360 or Soil809|Soil809.peg.444 or Soil809|Soil809.peg.922.
- (R)-3-hydroxy-cis-myristol-7-eoyl-[acyl-carrier protein] → H2O + Trans-3-cis-7-myristoleoyl-[acyl-carrier protein] in the cytosol. MNXR94880_c, no gene assigned.
- H+ + Trans-3-cis-7-myristoleoyl-[acyl-carrier protein] + Nicotinamide adenine dinucleotide phosphate - reduced → Cis-tetradec-7-enoyl-[acyl-carrier protein] (n-C14:1) + Nicotinamide adenine dinucleotide phosphate in the cytosol. MNXR97854_c, no gene assigned.
- H+ + Cis-tetradec-7-enoyl-[acyl-carrier protein] (n-C14:1) + Malonyl-[acyl-carrier protein] → CO2 + 3-oxo-cis-palm-9-eoyl-[acyl-carrier protein] + Acyl carrier protein in the cytosol. MNXR94960_c, encoded by Soil809|Soil809.peg.2074.
- H+ + Nicotinamide adenine dinucleotide phosphate - reduced + 3-oxo-cis-palm-9-eoyl-[acyl-carrier protein] → Nicotinamide adenine dinucleotide phosphate + (R)-3-hydroxy-cis-palm-9-eoyl-[acyl-carrier protein] in the cytosol. MNXR94947_c, encoded by Soil809|Soil809.peg.1360 or Soil809|Soil809.peg.444 or Soil809|Soil809.peg.922.
- (R)-3-hydroxy-cis-palm-9-eoyl-[acyl-carrier protein] → H2O + Trans-3-cis-9-palmitoleoyl-[acyl-carrier protein] in the cytosol. MNXR94882_c, no gene assigned.
- H+ + Nicotinamide adenine dinucleotide - reduced + Trans-3-cis-9-palmitoleoyl-[acyl-carrier protein] → Nicotinamide adenine dinucleotide + Cis-hexadec-9-enoyl-[acyl-carrier protein] (n-C16:1) in the cytosol. MNXR97857_c, no gene assigned.
- H+ + Malonyl-[acyl-carrier protein] + Cis-hexadec-9-enoyl-[acyl-carrier protein] (n-C16:1) → CO2 + 3-oxo-cis-vacc-11-enoyl-[acyl-carrier protein] + Acyl carrier protein in the cytosol. MNXR94962_c, encoded by Soil809|Soil809.peg.2074.
- H+ + Nicotinamide adenine dinucleotide phosphate - reduced + 3-oxo-cis-vacc-11-enoyl-[acyl-carrier protein] → Nicotinamide adenine dinucleotide phosphate + (R)-3-hydroxy-cis-vacc-11-enoyl-[acyl-carrier protein] in the cytosol. MNXR94949_c, encoded by Soil809|Soil809.peg.1360 or Soil809|Soil809.peg.444 or Soil809|Soil809.peg.922.
- (R)-3-hydroxy-cis-vacc-11-enoyl-[acyl-carrier protein] → H2O + Trans-3-cis-11-vacceoyl-[acyl-carrier protein] in the cytosol. MNXR94884_c, no gene assigned.
- H+ + Nicotinamide adenine dinucleotide - reduced + Trans-3-cis-11-vacceoyl-[acyl-carrier protein] → Nicotinamide adenine dinucleotide + Cis-octadec-11-enoyl-[acyl-carrier protein] (n-C18:1) in the cytosol. MNXR97861_c, no gene assigned.
- Cis-octadec-11-enoyl-[acyl-carrier protein] (n-C18:1) + 1-octadec-11-enoyl-sn-glycerol 3-phosphate → 1,2-dioctadec-11-enoyl-sn-glycerol 3-phosphate + Acyl carrier protein in the cytosol. MNXR95567_c, encoded by Soil809|Soil809.peg.1652.
- H+ + CTP + 1,2-dioctadec-11-enoyl-sn-glycerol 3-phosphate → Diphosphate + CDP-1,2-dioctadec-11-enoylglycerol in the cytosol. MNXR97161_c, no gene assigned.
- CDP-1,2-dioctadec-11-enoylglycerol + Glycerol 3-phosphate → H+ + CMP + Phosphatidylglycerophosphate (dioctadec-11-enoyl, n-C18:1) in the cytosol. MNXR102596_c, no gene assigned.
- H2O + Phosphatidylglycerophosphate (dioctadec-11-enoyl, n-C18:1) → Phosphatidylglycerol (dioctadec-11-enoyl, n-C18:1) + Phosphate in the cytosol. MNXR102567_c, no gene assigned.
- Coenzyme A + (R)-3-Hydroxytetradecanoyl-[acyl-carrier protein] ⇌ (R)-3-hydroxytetradecanoyl-coa + Acyl carrier protein in the cytosol. MNXR94872_c, no gene assigned.
- H+ + Nicotinamide adenine dinucleotide phosphate - reduced + 3-Oxotetradecanoyl-CoA ⇌ (R)-3-hydroxytetradecanoyl-coa + Nicotinamide adenine dinucleotide phosphate in the cytosol. MNXR104022_c, no gene assigned.
- ATP + Octanoate (n-C8:0) + Acyl carrier protein → Diphosphate + AMP + Octanoyl-ACP (n-C8:0ACP) in the cytosol. MNXR95148_c, no gene assigned.